Fatty acid metabolism - Pseudomonas viciae
KEGG pathway pvk01212
Organism: Pseudomonas viciae (Prokaryotes > Bacteria > other Gammaproteobacteria > Pseudomonas)
Projected from a reference pathway through KEGG orthologs, so not all of it need apply to this organism.
Class: Pathway map

[Fatty acid biosynthesis, elongation (module M00083, complete in this genome)]
1. Acetyl-[acyl-carrier protein] + Malonyl-[acyl-carrier protein] => Acetoacetyl-[acp]. Acetyl-[acyl-carrier protein] + Malonyl-[acyl-carrier protein] <=> Acetoacetyl-[acp] + CO2 + Acyl-carrier protein (R04355, EC 2.3.1.179, 2.3.1.41). Catalysed by 3-oxoacyl-[acyl-carrier-protein] synthase I: EPZ47_02205, EPZ47_14950, EPZ47_20905; 3-oxoacyl-[acyl-carrier-protein] synthase II: EPZ47_02190, fabF (EPZ47_15630), fabF (EPZ47_20490).
2. Acetoacetyl-[acp] => (3R)-3-Hydroxybutanoyl-[acyl-carrier protein]. (3R)-3-Hydroxybutanoyl-[acyl-carrier protein] + NADP+ <=> Acetoacetyl-[acp] + NADPH + H+ (R04533, EC 1.1.1.100). Catalysed by 3-oxoacyl-[acyl-carrier protein] reductase: EPZ47_01225, fabG (EPZ47_02195), EPZ47_03290, EPZ47_11065, EPZ47_11070, EPZ47_13695, EPZ47_15015, EPZ47_20115, fabG (EPZ47_20500), EPZ47_23150.
3. (3R)-3-Hydroxybutanoyl-[acyl-carrier protein] => But-2-enoyl-[acyl-carrier protein]. (3R)-3-Hydroxybutanoyl-[acyl-carrier protein] <=> But-2-enoyl-[acyl-carrier protein] + H2O (R04428, EC 4.2.1.59). Catalysed by 3-hydroxyacyl-[acyl-carrier protein] dehydratase / trans-2-decenoyl-[acyl-carrier protein] isomerase: fabA (EPZ47_20900); 3-hydroxyacyl-[acyl-carrier-protein] dehydratase: fabZ (EPZ47_05815).
4. But-2-enoyl-[acyl-carrier protein] => Butyryl-[acp]. Butyryl-[acp] + NAD+ <=> But-2-enoyl-[acyl-carrier protein] + NADH + H+ (R04429, EC 1.3.1.9). Catalysed by enoyl-[acyl-carrier protein] reductase I: EPZ47_12555; enoyl-[acyl-carrier protein] reductase / trans-2-enoyl-CoA reductase (NAD+): EPZ47_24905. Alternatively: Butyryl-[acp] + NADP+ <=> But-2-enoyl-[acyl-carrier protein] + NADPH + H+ (R04430, EC 1.3.1.10). Catalysed by enoyl-[acyl-carrier protein] reductase I: EPZ47_12555.
5. Butyryl-[acp] + Malonyl-[acyl-carrier protein] => 3-Oxohexanoyl-[acp]. Butyryl-[acp] + Malonyl-[acyl-carrier protein] <=> 3-Oxohexanoyl-[acp] + CO2 + Acyl-carrier protein (R04952, EC 2.3.1.179, 2.3.1.41). Catalysed by 3-oxoacyl-[acyl-carrier-protein] synthase I: EPZ47_02205, EPZ47_14950, EPZ47_20905; 3-oxoacyl-[acyl-carrier-protein] synthase II: EPZ47_02190, fabF.
6. 3-Oxohexanoyl-[acp] => (3R)-3-Hydroxyhexanoyl-[acyl-carrier protein]. (3R)-3-Hydroxyhexanoyl-[acyl-carrier protein] + NADP+ <=> 3-Oxohexanoyl-[acp] + NADPH + H+ (R04953, EC 1.1.1.100). Catalysed by 3-oxoacyl-[acyl-carrier protein] reductase: EPZ47_01225, fabG, EPZ47_03290, EPZ47_11065, EPZ47_11070, EPZ47_13695, EPZ47_15015, EPZ47_20115, EPZ47_23150.
7. (3R)-3-Hydroxyhexanoyl-[acyl-carrier protein] => trans-Hex-2-enoyl-[acp]. (3R)-3-Hydroxyhexanoyl-[acyl-carrier protein] <=> trans-Hex-2-enoyl-[acp] + H2O (R04954, EC 4.2.1.59). Catalysed by 3-hydroxyacyl-[acyl-carrier protein] dehydratase / trans-2-decenoyl-[acyl-carrier protein] isomerase: fabA; 3-hydroxyacyl-[acyl-carrier-protein] dehydratase: fabZ.
8. trans-Hex-2-enoyl-[acp] => Hexanoyl-[acp]. Hexanoyl-[acp] + NAD+ <=> trans-Hex-2-enoyl-[acp] + NADH + H+ (R04955, EC 1.3.1.9). Catalysed by enoyl-[acyl-carrier protein] reductase I: EPZ47_12555; enoyl-[acyl-carrier protein] reductase / trans-2-enoyl-CoA reductase (NAD+): EPZ47_24905. Alternatively: Hexanoyl-[acp] + NADP+ <=> trans-Hex-2-enoyl-[acp] + NADPH + H+ (R04956, EC 1.3.1.10). Catalysed by enoyl-[acyl-carrier protein] reductase I: EPZ47_12555.
9. Hexanoyl-[acp] + Malonyl-[acyl-carrier protein] => 3-Oxooctanoyl-[acp]. Hexanoyl-[acp] + Malonyl-[acyl-carrier protein] <=> 3-Oxooctanoyl-[acp] + CO2 + Acyl-carrier protein (R04957, EC 2.3.1.179, 2.3.1.41). Catalysed by 3-oxoacyl-[acyl-carrier-protein] synthase I: EPZ47_02205, EPZ47_14950, EPZ47_20905; 3-oxoacyl-[acyl-carrier-protein] synthase II: EPZ47_02190, fabF.
10. 3-Oxooctanoyl-[acp] => (3R)-3-Hydroxyoctanoyl-[acyl-carrier protein]. (3R)-3-Hydroxyoctanoyl-[acyl-carrier protein] + NADP+ <=> 3-Oxooctanoyl-[acp] + NADPH + H+ (R04536, EC 1.1.1.100). Catalysed by 3-oxoacyl-[acyl-carrier protein] reductase: EPZ47_01225, fabG, EPZ47_03290, EPZ47_11065, EPZ47_11070, EPZ47_13695, EPZ47_15015, EPZ47_20115, EPZ47_23150.
11. (3R)-3-Hydroxyoctanoyl-[acyl-carrier protein] => trans-Oct-2-enoyl-[acp]. (3R)-3-Hydroxyoctanoyl-[acyl-carrier protein] <=> trans-Oct-2-enoyl-[acp] + H2O (R04537, EC 4.2.1.59). Catalysed by 3-hydroxyacyl-[acyl-carrier protein] dehydratase / trans-2-decenoyl-[acyl-carrier protein] isomerase: fabA; 3-hydroxyacyl-[acyl-carrier-protein] dehydratase: fabZ.
12. trans-Oct-2-enoyl-[acp] => Octanoyl-[acp]. Octanoyl-[acp] + NAD+ <=> trans-Oct-2-enoyl-[acp] + NADH + H+ (R04958, EC 1.3.1.9). Catalysed by enoyl-[acyl-carrier protein] reductase I: EPZ47_12555; enoyl-[acyl-carrier protein] reductase / trans-2-enoyl-CoA reductase (NAD+): EPZ47_24905. Alternatively: Octanoyl-[acp] + NADP+ <=> trans-Oct-2-enoyl-[acp] + NADPH + H+ (R04959, EC 1.3.1.10). Catalysed by enoyl-[acyl-carrier protein] reductase I: EPZ47_12555.
13. Octanoyl-[acp] + Malonyl-[acyl-carrier protein] => 3-Oxodecanoyl-[acp]. Octanoyl-[acp] + Malonyl-[acyl-carrier protein] <=> 3-Oxodecanoyl-[acp] + CO2 + Acyl-carrier protein (R04960, EC 2.3.1.179, 2.3.1.41). Catalysed by 3-oxoacyl-[acyl-carrier-protein] synthase I: EPZ47_02205, EPZ47_14950, EPZ47_20905; 3-oxoacyl-[acyl-carrier-protein] synthase II: EPZ47_02190, fabF.
14. 3-Oxodecanoyl-[acp] => (3R)-3-Hydroxydecanoyl-[acyl-carrier protein]. (3R)-3-Hydroxydecanoyl-[acyl-carrier protein] + NADP+ <=> 3-Oxodecanoyl-[acp] + NADPH (R04534, EC 1.1.1.100). Catalysed by 3-oxoacyl-[acyl-carrier protein] reductase: EPZ47_01225, fabG, EPZ47_03290, EPZ47_11065, EPZ47_11070, EPZ47_13695, EPZ47_15015, EPZ47_20115, EPZ47_23150.
15. (3R)-3-Hydroxydecanoyl-[acyl-carrier protein] => trans-Dec-2-enoyl-[acp]. (3R)-3-Hydroxydecanoyl-[acyl-carrier protein] <=> trans-Dec-2-enoyl-[acp] + H2O (R04535, EC 4.2.1.59). Catalysed by 3-hydroxyacyl-[acyl-carrier protein] dehydratase / trans-2-decenoyl-[acyl-carrier protein] isomerase: fabA; 3-hydroxyacyl-[acyl-carrier-protein] dehydratase: fabZ.
16. trans-Dec-2-enoyl-[acp] => Decanoyl-[acp]. Decanoyl-[acp] + NAD+ <=> trans-Dec-2-enoyl-[acp] + NADH + H+ (R04961, EC 1.3.1.9). Catalysed by enoyl-[acyl-carrier protein] reductase I: EPZ47_12555; enoyl-[acyl-carrier protein] reductase / trans-2-enoyl-CoA reductase (NAD+): EPZ47_24905. Alternatively: Decanoyl-[acp] + NADP+ <=> trans-Dec-2-enoyl-[acp] + NADPH + H+ (R04962, EC 1.3.1.10). Catalysed by enoyl-[acyl-carrier protein] reductase I: EPZ47_12555.
17. Decanoyl-[acp] + Malonyl-[acyl-carrier protein] => 3-Oxododecanoyl-[acp]. Decanoyl-[acp] + Malonyl-[acyl-carrier protein] <=> 3-Oxododecanoyl-[acp] + CO2 + Acyl-carrier protein (R04963, EC 2.3.1.179, 2.3.1.41). Catalysed by 3-oxoacyl-[acyl-carrier-protein] synthase I: EPZ47_02205, EPZ47_14950, EPZ47_20905; 3-oxoacyl-[acyl-carrier-protein] synthase II: EPZ47_02190, fabF.
18. 3-Oxododecanoyl-[acp] => (3R)-3-Hydroxydodecanoyl-[acyl-carrier protein]. (3R)-3-Hydroxydodecanoyl-[acyl-carrier protein] + NADP+ <=> 3-Oxododecanoyl-[acp] + NADPH + H+ (R04964, EC 1.1.1.100). Catalysed by 3-oxoacyl-[acyl-carrier protein] reductase: EPZ47_01225, fabG, EPZ47_03290, EPZ47_11065, EPZ47_11070, EPZ47_13695, EPZ47_15015, EPZ47_20115, EPZ47_23150.
19. (3R)-3-Hydroxydodecanoyl-[acyl-carrier protein] => trans-Dodec-2-enoyl-[acp]. (3R)-3-Hydroxydodecanoyl-[acyl-carrier protein] <=> trans-Dodec-2-enoyl-[acp] + H2O (R04965, EC 4.2.1.59). Catalysed by 3-hydroxyacyl-[acyl-carrier protein] dehydratase / trans-2-decenoyl-[acyl-carrier protein] isomerase: fabA; 3-hydroxyacyl-[acyl-carrier-protein] dehydratase: fabZ.
20. trans-Dodec-2-enoyl-[acp] => Dodecanoyl-[acyl-carrier protein]. Dodecanoyl-[acyl-carrier protein] + NAD+ <=> trans-Dodec-2-enoyl-[acp] + NADH + H+ (R04724, EC 1.3.1.9). Catalysed by enoyl-[acyl-carrier protein] reductase I: EPZ47_12555; enoyl-[acyl-carrier protein] reductase / trans-2-enoyl-CoA reductase (NAD+): EPZ47_24905. Alternatively: Dodecanoyl-[acyl-carrier protein] + NADP+ <=> trans-Dodec-2-enoyl-[acp] + NADPH + H+ (R04725, EC 1.3.1.10). Catalysed by enoyl-[acyl-carrier protein] reductase I: EPZ47_12555.
21. Dodecanoyl-[acyl-carrier protein] + Malonyl-[acyl-carrier protein] => 3-Oxotetradecanoyl-[acp]. Dodecanoyl-[acyl-carrier protein] + Malonyl-[acyl-carrier protein] <=> 3-Oxotetradecanoyl-[acp] + CO2 + Acyl-carrier protein (R04726, EC 2.3.1.179, 2.3.1.41). Catalysed by 3-oxoacyl-[acyl-carrier-protein] synthase I: EPZ47_02205, EPZ47_14950, EPZ47_20905; 3-oxoacyl-[acyl-carrier-protein] synthase II: EPZ47_02190, fabF.
22. 3-Oxotetradecanoyl-[acp] => (3R)-3-Hydroxytetradecanoyl-[acyl-carrier protein]. (3R)-3-Hydroxytetradecanoyl-[acyl-carrier protein] + NADP+ <=> 3-Oxotetradecanoyl-[acp] + NADPH + H+ (R04566, EC 1.1.1.100). Catalysed by 3-oxoacyl-[acyl-carrier protein] reductase: EPZ47_01225, fabG, EPZ47_03290, EPZ47_11065, EPZ47_11070, EPZ47_13695, EPZ47_15015, EPZ47_20115, EPZ47_23150.
23. (3R)-3-Hydroxytetradecanoyl-[acyl-carrier protein] => trans-Tetradec-2-enoyl-[acp]. (3R)-3-Hydroxytetradecanoyl-[acyl-carrier protein] <=> trans-Tetradec-2-enoyl-[acp] + H2O (R04568, EC 4.2.1.59). Catalysed by 3-hydroxyacyl-[acyl-carrier protein] dehydratase / trans-2-decenoyl-[acyl-carrier protein] isomerase: fabA; 3-hydroxyacyl-[acyl-carrier-protein] dehydratase: fabZ.
24. trans-Tetradec-2-enoyl-[acp] => Tetradecanoyl-[acp]. Tetradecanoyl-[acp] + NAD+ <=> trans-Tetradec-2-enoyl-[acp] + NADH + H+ (R04966, EC 1.3.1.9). Catalysed by enoyl-[acyl-carrier protein] reductase I: EPZ47_12555; enoyl-[acyl-carrier protein] reductase / trans-2-enoyl-CoA reductase (NAD+): EPZ47_24905. Alternatively: Tetradecanoyl-[acp] + NADP+ <=> trans-Tetradec-2-enoyl-[acp] + NADPH + H+ (R04967, EC 1.3.1.10). Catalysed by enoyl-[acyl-carrier protein] reductase I: EPZ47_12555.
25. Tetradecanoyl-[acp] + Malonyl-[acyl-carrier protein] => 3-Oxohexadecanoyl-[acp]. Tetradecanoyl-[acp] + Malonyl-[acyl-carrier protein] <=> 3-Oxohexadecanoyl-[acp] + CO2 + Acyl-carrier protein (R04968, EC 2.3.1.179, 2.3.1.41). Catalysed by 3-oxoacyl-[acyl-carrier-protein] synthase I: EPZ47_02205, EPZ47_14950, EPZ47_20905; 3-oxoacyl-[acyl-carrier-protein] synthase II: EPZ47_02190, fabF.
26. 3-Oxohexadecanoyl-[acp] => (3R)-3-Hydroxypalmitoyl-[acyl-carrier protein]. (3R)-3-Hydroxypalmitoyl-[acyl-carrier protein] + NADP+ <=> 3-Oxohexadecanoyl-[acp] + NADPH + H+ (R04543, EC 1.1.1.100). Catalysed by 3-oxoacyl-[acyl-carrier protein] reductase: EPZ47_01225, fabG, EPZ47_03290, EPZ47_11065, EPZ47_11070, EPZ47_13695, EPZ47_15015, EPZ47_20115, EPZ47_23150.
27. (3R)-3-Hydroxypalmitoyl-[acyl-carrier protein] => trans-Hexadec-2-enoyl-[acp]. (3R)-3-Hydroxypalmitoyl-[acyl-carrier protein] <=> trans-Hexadec-2-enoyl-[acp] + H2O (R04544, EC 4.2.1.59). Catalysed by 3-hydroxyacyl-[acyl-carrier protein] dehydratase / trans-2-decenoyl-[acyl-carrier protein] isomerase: fabA; 3-hydroxyacyl-[acyl-carrier-protein] dehydratase: fabZ.
28. trans-Hexadec-2-enoyl-[acp] => Hexadecanoyl-[acp]. Hexadecanoyl-[acp] + NAD+ <=> trans-Hexadec-2-enoyl-[acp] + NADH + H+ (R04969, EC 1.3.1.9). Catalysed by enoyl-[acyl-carrier protein] reductase I: EPZ47_12555; enoyl-[acyl-carrier protein] reductase / trans-2-enoyl-CoA reductase (NAD+): EPZ47_24905. Alternatively: Hexadecanoyl-[acp] + NADP+ <=> trans-Hexadec-2-enoyl-[acp] + NADPH + H+ (R04970, EC 1.3.1.10). Catalysed by enoyl-[acyl-carrier protein] reductase I: EPZ47_12555.

[beta-Oxidation (module M00087, complete in this genome)]
1. Palmitoyl-CoA => trans-Hexadec-2-enoyl-CoA. Palmitoyl-CoA + FAD <=> trans-Hexadec-2-enoyl-CoA + FADH2 (R01279, EC 1.3.8.7, 1.3.8.8, 1.3.99.-). Catalysed by acyl-CoA dehydrogenase: EPZ47_10055, EPZ47_16025, EPZ47_18725; long-chain-acyl-CoA dehydrogenase: EPZ47_24610; acyl-CoA dehydrogenase: EPZ47_20635.
2. trans-Hexadec-2-enoyl-CoA <=> (S)-3-Hydroxyhexadecanoyl-CoA. (S)-3-Hydroxyhexadecanoyl-CoA <=> trans-Hexadec-2-enoyl-CoA + H2O (R04738, EC 4.2.1.17). Catalysed by enoyl-CoA hydratase: EPZ47_14495; 3-hydroxyacyl-CoA dehydrogenase / enoyl-CoA hydratase / 3-hydroxybutyryl-CoA epimerase: EPZ47_20260; 3-hydroxyacyl-CoA dehydrogenase / enoyl-CoA hydratase / 3-hydroxybutyryl-CoA epimerase / enoyl-CoA isomerase: fadB (EPZ47_09480).
3. (S)-3-Hydroxyhexadecanoyl-CoA <=> 3-Oxopalmitoyl-CoA. (S)-3-Hydroxyhexadecanoyl-CoA + NAD+ <=> 3-Oxopalmitoyl-CoA + NADH + H+ (R04737, EC 1.1.1.35). Catalysed by 3-hydroxyacyl-CoA dehydrogenase / enoyl-CoA hydratase / 3-hydroxybutyryl-CoA epimerase: EPZ47_20260; 3-hydroxyacyl-CoA dehydrogenase / enoyl-CoA hydratase / 3-hydroxybutyryl-CoA epimerase / enoyl-CoA isomerase: fadB; 3-hydroxyacyl-CoA dehydrogenase: EPZ47_01340.
4. 3-Oxopalmitoyl-CoA <=> Tetradecanoyl-CoA + Acetyl-CoA. Tetradecanoyl-CoA + Acetyl-CoA <=> CoA + 3-Oxopalmitoyl-CoA (R03991, EC 2.3.1.16). Catalysed by acetyl-CoA acyltransferase: EPZ47_08295, fadA (EPZ47_09485).
5. Tetradecanoyl-CoA => trans-Tetradec-2-enoyl-CoA. Tetradecanoyl-CoA + FAD <=> trans-Tetradec-2-enoyl-CoA + FADH2 (R03990, EC 1.3.8.7, 1.3.8.8, 1.3.99.-). Catalysed by acyl-CoA dehydrogenase: EPZ47_10055, EPZ47_16025, EPZ47_18725; long-chain-acyl-CoA dehydrogenase: EPZ47_24610; acyl-CoA dehydrogenase: EPZ47_20635.
6. trans-Tetradec-2-enoyl-CoA <=> (S)-3-Hydroxytetradecanoyl-CoA. (S)-3-Hydroxytetradecanoyl-CoA <=> trans-Tetradec-2-enoyl-CoA + H2O (R04740, EC 4.2.1.17). Catalysed by enoyl-CoA hydratase: EPZ47_14495; 3-hydroxyacyl-CoA dehydrogenase / enoyl-CoA hydratase / 3-hydroxybutyryl-CoA epimerase: EPZ47_20260; 3-hydroxyacyl-CoA dehydrogenase / enoyl-CoA hydratase / 3-hydroxybutyryl-CoA epimerase / enoyl-CoA isomerase: fadB.
7. (S)-3-Hydroxytetradecanoyl-CoA <=> 3-Oxotetradecanoyl-CoA. (S)-3-Hydroxytetradecanoyl-CoA + NAD+ <=> 3-Oxotetradecanoyl-CoA + NADH (R04739, EC 1.1.1.35). Catalysed by 3-hydroxyacyl-CoA dehydrogenase / enoyl-CoA hydratase / 3-hydroxybutyryl-CoA epimerase: EPZ47_20260; 3-hydroxyacyl-CoA dehydrogenase / enoyl-CoA hydratase / 3-hydroxybutyryl-CoA epimerase / enoyl-CoA isomerase: fadB; 3-hydroxyacyl-CoA dehydrogenase: EPZ47_01340.
8. 3-Oxotetradecanoyl-CoA <=> Lauroyl-CoA + Acetyl-CoA. Lauroyl-CoA + Acetyl-CoA <=> CoA + 3-Oxotetradecanoyl-CoA (R03858, EC 2.3.1.16). Catalysed by acetyl-CoA acyltransferase: EPZ47_08295, fadA.
9. Lauroyl-CoA => 2-trans-Dodecenoyl-CoA. Lauroyl-CoA + FAD <=> 2-trans-Dodecenoyl-CoA + FADH2 (R03857, EC 1.3.8.7, 1.3.8.8, 1.3.99.-). Catalysed by acyl-CoA dehydrogenase: EPZ47_10055, EPZ47_16025, EPZ47_18725; long-chain-acyl-CoA dehydrogenase: EPZ47_24610; acyl-CoA dehydrogenase: EPZ47_20635.
10. 2-trans-Dodecenoyl-CoA <=> (S)-3-Hydroxydodecanoyl-CoA. (S)-3-Hydroxydodecanoyl-CoA <=> 2-trans-Dodecenoyl-CoA + H2O (R04170, EC 4.2.1.17). Catalysed by enoyl-CoA hydratase: EPZ47_14495; 3-hydroxyacyl-CoA dehydrogenase / enoyl-CoA hydratase / 3-hydroxybutyryl-CoA epimerase: EPZ47_20260; 3-hydroxyacyl-CoA dehydrogenase / enoyl-CoA hydratase / 3-hydroxybutyryl-CoA epimerase / enoyl-CoA isomerase: fadB.
11. (S)-3-Hydroxydodecanoyl-CoA <=> 3-Oxododecanoyl-CoA. (S)-3-Hydroxydodecanoyl-CoA + NAD+ <=> 3-Oxododecanoyl-CoA + NADH + H+ (R04741, EC 1.1.1.35). Catalysed by 3-hydroxyacyl-CoA dehydrogenase / enoyl-CoA hydratase / 3-hydroxybutyryl-CoA epimerase: EPZ47_20260; 3-hydroxyacyl-CoA dehydrogenase / enoyl-CoA hydratase / 3-hydroxybutyryl-CoA epimerase / enoyl-CoA isomerase: fadB; 3-hydroxyacyl-CoA dehydrogenase: EPZ47_01340.
12. 3-Oxododecanoyl-CoA <=> Decanoyl-CoA + Acetyl-CoA. Decanoyl-CoA + Acetyl-CoA <=> CoA + 3-Oxododecanoyl-CoA (R04742, EC 2.3.1.16). Catalysed by acetyl-CoA acyltransferase: EPZ47_08295, fadA.
13. Decanoyl-CoA => trans-Dec-2-enoyl-CoA. Decanoyl-CoA + FAD <=> trans-Dec-2-enoyl-CoA + FADH2 (R04754, EC 1.3.8.7, 1.3.8.8, 1.3.99.-). Catalysed by acyl-CoA dehydrogenase: EPZ47_10055, EPZ47_16025, EPZ47_18725; long-chain-acyl-CoA dehydrogenase: EPZ47_24610; acyl-CoA dehydrogenase: EPZ47_20635.
14. trans-Dec-2-enoyl-CoA <=> (S)-Hydroxydecanoyl-CoA. (S)-Hydroxydecanoyl-CoA <=> trans-Dec-2-enoyl-CoA + H2O (R04744, EC 4.2.1.17). Catalysed by enoyl-CoA hydratase: EPZ47_14495; 3-hydroxyacyl-CoA dehydrogenase / enoyl-CoA hydratase / 3-hydroxybutyryl-CoA epimerase: EPZ47_20260; 3-hydroxyacyl-CoA dehydrogenase / enoyl-CoA hydratase / 3-hydroxybutyryl-CoA epimerase / enoyl-CoA isomerase: fadB.
15. (S)-Hydroxydecanoyl-CoA <=> 3-Oxodecanoyl-CoA. (S)-Hydroxydecanoyl-CoA + NAD+ <=> 3-Oxodecanoyl-CoA + NADH + H+ (R04743, EC 1.1.1.35). Catalysed by 3-hydroxyacyl-CoA dehydrogenase: EPZ47_01340.
16. 3-Oxodecanoyl-CoA <=> Octanoyl-CoA + Acetyl-CoA. Octanoyl-CoA + Acetyl-CoA <=> CoA + 3-Oxodecanoyl-CoA (R03778, EC 2.3.1.16). Catalysed by acetyl-CoA acyltransferase: EPZ47_08295, fadA.
17. Octanoyl-CoA => trans-Oct-2-enoyl-CoA. Octanoyl-CoA + FAD <=> trans-Oct-2-enoyl-CoA + FADH2 (R03777, EC 1.3.8.7, 1.3.8.8, 1.3.99.-). Catalysed by acyl-CoA dehydrogenase: EPZ47_10055, EPZ47_16025, EPZ47_18725; long-chain-acyl-CoA dehydrogenase: EPZ47_24610; acyl-CoA dehydrogenase: EPZ47_20635.
18. trans-Oct-2-enoyl-CoA <=> (S)-3-Hydroxyoctanoyl-CoA. (S)-3-Hydroxyoctanoyl-CoA <=> trans-Oct-2-enoyl-CoA + H2O (R04746, EC 4.2.1.17). Catalysed by enoyl-CoA hydratase: EPZ47_14495; 3-hydroxyacyl-CoA dehydrogenase / enoyl-CoA hydratase / 3-hydroxybutyryl-CoA epimerase: EPZ47_20260; 3-hydroxyacyl-CoA dehydrogenase / enoyl-CoA hydratase / 3-hydroxybutyryl-CoA epimerase / enoyl-CoA isomerase: fadB.
19. (S)-3-Hydroxyoctanoyl-CoA <=> 3-Oxooctanoyl-CoA. (S)-3-Hydroxyoctanoyl-CoA + NAD+ <=> 3-Oxooctanoyl-CoA + NADH + H+ (R04745, EC 1.1.1.35). Catalysed by 3-hydroxyacyl-CoA dehydrogenase / enoyl-CoA hydratase / 3-hydroxybutyryl-CoA epimerase: EPZ47_20260; 3-hydroxyacyl-CoA dehydrogenase / enoyl-CoA hydratase / 3-hydroxybutyryl-CoA epimerase / enoyl-CoA isomerase: fadB; 3-hydroxyacyl-CoA dehydrogenase: EPZ47_01340.
20. 3-Oxooctanoyl-CoA <=> Hexanoyl-CoA + Acetyl-CoA. Hexanoyl-CoA + Acetyl-CoA <=> CoA + 3-Oxooctanoyl-CoA (R04747, EC 2.3.1.16). Catalysed by acetyl-CoA acyltransferase: EPZ47_08295, fadA.
21. Hexanoyl-CoA => trans-Hex-2-enoyl-CoA. Hexanoyl-CoA + FAD <=> trans-Hex-2-enoyl-CoA + FADH2 (R04751, EC 1.3.8.1, 1.3.8.7, 1.3.8.8, 1.3.99.-). Catalysed by butyryl-CoA dehydrogenase: EPZ47_14490; acyl-CoA dehydrogenase: EPZ47_10055, EPZ47_16025, EPZ47_18725; long-chain-acyl-CoA dehydrogenase: EPZ47_24610; acyl-CoA dehydrogenase: EPZ47_20635.
22. trans-Hex-2-enoyl-CoA <=> (S)-Hydroxyhexanoyl-CoA. (S)-Hydroxyhexanoyl-CoA <=> trans-Hex-2-enoyl-CoA + H2O (R04749, EC 4.2.1.17). Catalysed by enoyl-CoA hydratase: EPZ47_14495; 3-hydroxyacyl-CoA dehydrogenase / enoyl-CoA hydratase / 3-hydroxybutyryl-CoA epimerase: EPZ47_20260; 3-hydroxyacyl-CoA dehydrogenase / enoyl-CoA hydratase / 3-hydroxybutyryl-CoA epimerase / enoyl-CoA isomerase: fadB.
23. (S)-Hydroxyhexanoyl-CoA <=> 3-Oxohexanoyl-CoA. (S)-Hydroxyhexanoyl-CoA + NAD+ <=> 3-Oxohexanoyl-CoA + NADH + H+ (R04748, EC 1.1.1.35). Catalysed by 3-hydroxyacyl-CoA dehydrogenase / enoyl-CoA hydratase / 3-hydroxybutyryl-CoA epimerase: EPZ47_20260; 3-hydroxyacyl-CoA dehydrogenase / enoyl-CoA hydratase / 3-hydroxybutyryl-CoA epimerase / enoyl-CoA isomerase: fadB; 3-hydroxyacyl-CoA dehydrogenase: EPZ47_01340.
24. 3-Oxohexanoyl-CoA <=> Butanoyl-CoA + Acetyl-CoA. Acetyl-CoA + Butanoyl-CoA <=> CoA + 3-Oxohexanoyl-CoA (R01177, EC 2.3.1.16, 2.3.1.9). Catalysed by acetyl-CoA C-acetyltransferase: EPZ47_03295, EPZ47_10345, EPZ47_14485, EPZ47_20265; acetyl-CoA acyltransferase: EPZ47_08295, fadA.
25. Butanoyl-CoA <=> Crotonoyl-CoA. Butanoyl-CoA + FAD <=> FADH2 + Crotonoyl-CoA (R01175, EC 1.3.8.1, 1.3.8.7, 1.3.99.-). Catalysed by butyryl-CoA dehydrogenase: EPZ47_14490; acyl-CoA dehydrogenase: EPZ47_10055, EPZ47_16025, EPZ47_18725; acyl-CoA dehydrogenase: EPZ47_20635.
26. Crotonoyl-CoA <=> (S)-3-Hydroxybutanoyl-CoA. (S)-3-Hydroxybutanoyl-CoA <=> Crotonoyl-CoA + H2O (R03026, EC 4.2.1.17). Catalysed by enoyl-CoA hydratase: EPZ47_14495; 3-hydroxyacyl-CoA dehydrogenase / enoyl-CoA hydratase / 3-hydroxybutyryl-CoA epimerase: EPZ47_20260; 3-hydroxyacyl-CoA dehydrogenase / enoyl-CoA hydratase / 3-hydroxybutyryl-CoA epimerase / enoyl-CoA isomerase: fadB.
27. (S)-3-Hydroxybutanoyl-CoA <=> Acetoacetyl-CoA. (S)-3-Hydroxybutanoyl-CoA + NAD+ <=> Acetoacetyl-CoA + NADH + H+ (R01975, EC 1.1.1.35). Catalysed by 3-hydroxyacyl-CoA dehydrogenase / enoyl-CoA hydratase / 3-hydroxybutyryl-CoA epimerase: EPZ47_20260; 3-hydroxyacyl-CoA dehydrogenase / enoyl-CoA hydratase / 3-hydroxybutyryl-CoA epimerase / enoyl-CoA isomerase: fadB; 3-hydroxyacyl-CoA dehydrogenase: EPZ47_01340.
28. Acetoacetyl-CoA <=> Acetyl-CoA. 2 Acetyl-CoA <=> CoA + Acetoacetyl-CoA (R00238, EC 2.3.1.16, 2.3.1.9). Catalysed by acetyl-CoA C-acetyltransferase: EPZ47_03295, EPZ47_10345, EPZ47_14485, EPZ47_20265; acetyl-CoA acyltransferase: EPZ47_08295, fadA.

[Fatty acid biosynthesis, initiation (module M00082, complete in this genome)]
1. Acetyl-CoA => Malonyl-CoA. ATP + Acetyl-CoA + HCO3- <=> ADP + Orthophosphate + Malonyl-CoA (R00742, EC 6.4.1.2). Catalysed by acetyl-CoA carboxylase, biotin carboxylase subunit: accC (EPZ47_03200); acetyl-CoA carboxylase carboxyl transferase subunit alpha: EPZ47_05840; acetyl-CoA carboxylase carboxyl transferase subunit beta: EPZ47_19445; acetyl-CoA carboxylase biotin carboxyl carrier protein: EPZ47_03205; acetyl-CoA/propionyl-CoA/long-chain acyl-CoA carboxylase, biotin carboxylase, biotin carboxyl carrier protein: EPZ47_25845.
2. Malonyl-CoA => Malonyl-[acyl-carrier protein]. Malonyl-CoA + Acyl-carrier protein <=> CoA + Malonyl-[acyl-carrier protein] (R01626, EC 2.3.1.39). Catalysed by [acyl-carrier-protein] S-malonyltransferase: fabD (EPZ47_20505).
3. From the substrate of step 1: Acetyl-CoA => Acetyl-[acyl-carrier protein]. Reaction R01624. No gene is listed for this step.
4. Acetyl-[acyl-carrier protein] + Malonyl-[acyl-carrier protein] => Acetoacetyl-[acp]. Reaction R04355 (EPZ47_02205, EPZ47_14950, EPZ47_20905, EPZ47_02190, fabF), as in step 1 of module M00083.
- Alternative to steps 3-4: Acetyl-CoA + Malonyl-[acyl-carrier protein] => Acetoacetyl-[acp]. Acetyl-CoA + Malonyl-[acyl-carrier protein] <=> Acetoacetyl-[acp] + CoA + CO2 (R10707, EC 2.3.1.180). Catalysed by 3-oxoacyl-[acyl-carrier-protein] synthase III: EPZ47_07955.

[Further reactions]
- Hexadecanoic acid => Palmitoyl-CoA. ATP + Hexadecanoic acid + CoA <=> AMP + Palmitoyl-CoA + Diphosphate (R01280, EC 6.2.1.3). Catalysed by long-chain-fatty-acid---CoA ligase: EPZ47_06720, EPZ47_06725, EPZ47_23445.
- Hexadecanoyl-[acp] => 3-Oxostearoyl-[acp]. Hexadecanoyl-[acp] + Malonyl-[acyl-carrier protein] <=> 3-Oxostearoyl-[acp] + Acyl-carrier protein + CO2 (R07762, EC 2.3.1.179, 2.3.1.41). Catalysed by 3-oxoacyl-[acyl-carrier-protein] synthase I: EPZ47_02205, EPZ47_14950, EPZ47_20905; 3-oxoacyl-[acyl-carrier-protein] synthase II: EPZ47_02190, fabF.
- 3-Oxostearoyl-[acp] => (3R)-3-Hydroxyoctadecanoyl-[acyl-carrier protein]. 3-Oxostearoyl-[acp] + NADPH + H+ <=> (3R)-3-Hydroxyoctadecanoyl-[acyl-carrier protein] + NADP+ (R07763, EC 1.1.1.100). Catalysed by 3-oxoacyl-[acyl-carrier protein] reductase: EPZ47_01225, fabG, EPZ47_03290, EPZ47_11065, EPZ47_11070, EPZ47_13695, EPZ47_15015, EPZ47_20115, EPZ47_23150.
- (3R)-3-Hydroxyoctadecanoyl-[acyl-carrier protein] => (2E)-Octadecenoyl-[acp]. (3R)-3-Hydroxyoctadecanoyl-[acyl-carrier protein] <=> (2E)-Octadecenoyl-[acp] + H2O (R07764, EC 2.3.1.-, 4.2.1.-). Catalysed by 3-hydroxyacyl-[acyl-carrier-protein] dehydratase: fabZ.
- (2E)-Octadecenoyl-[acp] => Octadecanoyl-[acyl-carrier protein]. (2E)-Octadecenoyl-[acp] + NADH + H+ <=> Octadecanoyl-[acyl-carrier protein] + NAD+ (R07765, EC 1.3.1.9). Catalysed by enoyl-[acyl-carrier protein] reductase I: EPZ47_12555.
- Links Stearoyl-CoA and Oleoyl-CoA. Stearoyl-CoA + 2 Ferrocytochrome b5 + Oxygen + 2 H+ <=> Oleoyl-CoA + 2 Ferricytochrome b5 + 2 H2O (R02222, EC 1.14.19.1). Catalysed by stearoyl-CoA desaturase (Delta-9 desaturase): EPZ47_00785.

[Modules complete in this genome]
- beta-Oxidation, acyl-CoA synthesis (M00086)
- Fatty acid biosynthesis, initiation (M00082)
- Fatty acid biosynthesis, elongation (M00083)
- beta-Oxidation (M00087)
